One subsystem of Genome-scale model of Yarrowia lipolytica W29 (yhong075-sketch/iyali26_gem), a genome-scale metabolic model of Yarrowia lipolytica: 4 reactions.

- phosphatidate [endosomal membrane] <=> phosphatidate [mitochondrial membrane]. phosphatidate transport, ER membrane-mitochondrial membrane, no gene assigned.
- phosphatidyl-L-serine [endosomal membrane] <=> phosphatidyl-L-serine [mitochondrial membrane]. phosphatidyl-L-serine transport, ER membrane-mitochondrial membrane, no gene assigned.
- phosphatidylethanolamine [mitochondrial membrane] <=> phosphatidylethanolamine [endosomal membrane]. phosphatidylethanolamine transport, mitochondrial membrane-ER membrane, no gene assigned.
- phosphatidylcholine [endosomal membrane] <=> phosphatidylcholine [mitochondrial membrane]. phosphatidylcholine transport, ER membrane-mitochondrial membrane, no gene assigned. MetaNetX MNXR156961.

Subsystem: Transport, ER membrane to mitochondrial membrane